Nicotinate and nicotinamide metabolism in Lacticaseibacillus sharpeae JCM 1186 = DSM 20505
Subsystem of Lactobacillus sharpeae JCM 1186 = DSM 20505 (Tjmoutinho/Lactobacillus), a genome-scale metabolic model of Lacticaseibacillus sharpeae JCM 1186 = DSM 20505. It holds 10 reactions and 10 genes.
The model file names no subsystems; reactions are grouped by the subsystem or pathway that their identifiers have in BiGG, VMH, KEGG or MetaCyc, so a group may be only a fragment of its pathway.

1. N-Ribosylnicotinamide:orthophosphate ribosyltransferase (rxn01646_c), EC 2.4.2.1
   Phosphate + N-Ribosylnicotinamide <=> H+ + Nicotinamide + Ribose 1-phosphate  (cytosol)
   Genes: 1291052_._4_._peg_._1918

2. Nicotinamide amidohydrolase (rxn00938_c), EC 3.5.1.19, 3.5.1.4
   H2O + Nicotinamide => NH3 + Niacin  (cytosol)
   Genes: 1291052_._4_._peg_._254 or 1291052_._4_._peg_._255

3. Nicotinate D-ribonucleoside:orthophosphate ribosyltransferase (rxn01647_c), EC 2.4.2.1
   Phosphate + Nicotinate D-ribonucleoside <=> H+ + Niacin + Ribose 1-phosphate  (cytosol)
   Genes: 1291052_._4_._peg_._1918

4. Nicotinate D-ribonucleotide:diphosphate phosphoribosyltransferase (rxn01265_c), EC 2.4.2.11
   PPi + Nicotinate ribonucleotide <=> PRPP + Niacin  (cytosol)
   Genes: 1291052_._4_._peg_._209

5. Nicotinate-nucleotide:pyrophosphate phosphoribosyltransferase (carboxylating) (rxn02402_c), EC 2.4.2.19
   H+ + PRPP + Quinolinate => CO2 + PPi + Nicotinate ribonucleotide  (cytosol)
   Genes: 1291052_._4_._peg_._218

6. ATP:nicotinamide-nucleotide adenylyltransferase (rxn02155_c), EC 2.7.7.1, 2.7.7.18
   ATP + Nicotinate ribonucleotide <=> PPi + Deamido-NAD  (cytosol)
   Genes: 1291052_._4_._peg_._1265 or 1291052_._4_._peg_._1265

7. deamido-NAD+:ammonia ligase (AMP-forming) (rxn00138_c), EC 6.3.1.5, 6.3.5.1
   ATP + NH3 + Deamido-NAD => NAD + PPi + AMP + 2 H+  (cytosol)
   Genes: 1291052_._4_._peg_._210

8. ATP:N-ribosylnicotinamide 5'-phosphotransferase (rxn01671_c), EC 2.7.1.22
   ATP + N-Ribosylnicotinamide <=> ADP + H+ + Nicotinamide ribonucleotide  (cytosol)
   Genes: 1291052_._4_._peg_._1741 or 1291052_._4_._peg_._1742

9. ATP:nicotinamide-nucleotide adenylyltransferase (rxn00105_c), EC 2.7.7.1, 2.7.7.18
   ATP + Nicotinamide ribonucleotide <=> NAD + PPi  (cytosol)
   Genes: 1291052_._4_._peg_._1265

10. ATP:NAD+ 2'-phosphotransferase (rxn00077_c), EC 2.7.1.23
   ATP + NAD <=> NADP + ADP + H+  (cytosol)
   Genes: 1291052_._4_._peg_._2491

Genes: 1291052_._4_._peg_._218, 1291052_._4_._peg_._254, 1291052_._4_._peg_._255, 1291052_._4_._peg_._1265, 1291052_._4_._peg_._1918, 1291052_._4_._peg_._209, 1291052_._4_._peg_._1741, 1291052_._4_._peg_._1742, 1291052_._4_._peg_._2491, 1291052_._4_._peg_._210